One subsystem of OCT_reduced_model_CF_WT_P2_Bio141 (LewisLabUCSD/iCHO3K), a genome-scale metabolic model of an organism or community that the file does not name: 19 reactions and 29 genes.

reaction | equation | compartment | EC | gene rule | PMID
hydroxyacylglutathione hydrolase, mitochondrial | h2o + (r)-s-lactoylglutathionate(1-) => H+ + reduced glutathione + (r)-lactate | mitochondrion | 3.1.2.6 | Hagh | -
L-lactate dehydrogenase | NAD+ + (s)-lactate <=> pyruvate + H+ + NADH | mitochondrion | 1.1.1.27 | Ldha and Ldhb and LOC100751672 | -
malic enzyme (NAD), mitochondrial | NAD+ + (s)-malate(2-) => pyruvate + NADH + co2 | mitochondrion | 1.1.1.38, 1.1.1.39 | Me2 | -
malic enzyme (NADP) | NADP+ + (s)-malate(2-) => co2 + NADPH + pyruvate | cytosol | 1.1.1.40 | Me1 | -
malic enzyme (NADP), mitochondrial | NADP+ + (s)-malate(2-) => pyruvate + co2 + NADPH | mitochondrion | 1.1.1.40 | Me3 or Me2 | -
methyglyoxylate synthase 2 (from g3p) | glyceraldehyde 3-phosphate => phosphate + methylglyoxal | cytosol | - | - | -
aldose reductase (methylglyoxal) | H+ + NADPH + methylglyoxal => NADP+ + acetol cytosol | cytosol | 1.1.1, 1.1.1.- | LOC100751755 or Akr1b1 or Akr1a1 | -
aldose reductase (acetol) | H+ + NADPH + acetol cytosol => NADP+ + (s)-propane-1,2-diol | cytosol | - | LOC100751755 or Akr1b1 or Akr1a1 | -
alcohol dehydrogenase (L-1,2-propanediol) | NAD+ + (s)-propane-1,2-diol => H+ + NADH + (s)-lactaldehyde | cytosol | - | LOC100767633 or LOC100756617 or LOC100760081 or LOC100767061 or Adh7 or Adh5 or Adhfe1 or LOC100773005 | -
alcohol dehydrogenase (L-lactaldehyde) | NAD+ + (s)-lactaldehyde => H+ + NADH + methylglyoxal | cytosol | 1.1.1.21, 1.1.1.6, 1.1.1.78 | LOC100767633 or LOC100756617 or LOC100760081 or LOC100767061 or Adh7 or Adh5 or Adhfe1 or LOC100773005 | -
D-Lactaldehyde:NAD+ 1-oxidoreductase | H+ + NADH + methylglyoxal => NAD+ + (r)-lactaldehyde | cytosol | 1.1.1.78, 1.1.1.79 | Akr1b1 | -
alcohol dehydrogenase (D-lactaldehyde) | NAD+ + (r)-lactaldehyde => H+ + NADH + methylglyoxal | cytosol | - | LOC100767633 or LOC100756617 or LOC100760081 or LOC100767061 or Adh7 or Adh5 or Adhfe1 or LOC100773005 | -
D-Lactaldehyde:NAD+ oxidoreductase (glutathione-formylating) | NAD+ + reduced glutathione + (r)-lactaldehyde <=> H+ + NADH + (r)-s-lactoylglutathionate(1-) | cytosol | - | Adh5 | -
lactaldehyde dehydrogenase | h2o + NAD+ + (r)-lactaldehyde => 2 H+ + NADH + (r)-lactate | cytosol | 1.2.1.23, 1.2.1.3 | LOC100756470 or Aldh1a3 or LOC100755596 or LOC100757658 or LOC100757371 or Aldh7a1 or Aldh9a1 or Aldh3b2 or Aldh1a2 | -
Propane-1,2-diol:NAD+ 1-oxidoreductase | H+ + NADH + (r)-lactaldehyde => NAD+ + (r)-propane-1,2-diol | cytosol | - | Akr1b1 | -
alcohol dehydrogenase (D-1,2-propanediol) | NAD+ + (r)-propane-1,2-diol => H+ + NADH + (r)-lactaldehyde | cytosol | 1.1.1.77 | LOC100767633 or LOC100756617 or LOC100760081 or LOC100767061 or Adh7 or Adh5 or Adhfe1 or LOC100773005 | -
Propane-1,2-diol:NADP+ 1-oxidoreductase | H+ + NADPH + (r)-lactaldehyde => NADP+ + (r)-propane-1,2-diol | cytosol | 1.1.1 | Akr1a1 or LOC100757262 or Akr1b8 or Akr1b1 | -
Propane-1, 2-Diol:NAD+ 1-Oxidoreductase | H+ + NADPH + (s)-lactaldehyde => NADP+ + (r)-propane-1,2-diol | cytosol | - | Akr1b1 or Akr1b8 | -
lactaldehyde dehydrogenase | h2o + NAD+ + (s)-lactaldehyde => 2 H+ + NADH + (s)-lactate | cytosol | 1.2.1.22 | LOC100756470 or Aldh1a3 or LOC100755596 or LOC100757658 or LOC100757371 or Aldh7a1 or Aldh9a1 or Aldh3b2 or Aldh1a2 | -

Genes: LOC100767633, LOC100756617, LOC100760081, LOC100767061, Adh7, Adh5, Adhfe1, LOC100773005, LOC100751755, Akr1b1, Akr1a1, Hagh, Akr1b8, LOC100756470, Aldh1a3, LOC100755596, LOC100757658, LOC100757371, Aldh7a1, Aldh9a1, Aldh3b2, Aldh1a2, Ldha, Ldhb, LOC100751672, Me2, Me1, Me3, LOC100757262

Subsystem: PYRUVATE METABOLISM